One subsystem of AGORA 1.03 Clostridiales sp. 1_7_47FAA, a genome-scale metabolic model of Clostridiales sp. 1_7_47FAA: 150 reactions and 341 genes (part 1 of 2).

- 3-Hydroxyphenylacetate [extracellular space] + H+ [extracellular space] <=> 3-Hydroxyphenylacetate [cytosol] + H+ [cytosol]. 3-Hydroxyphenylacetate transport in via proton symport reversible, no gene assigned.
- (3,4-dihydroxyphenyl)acetate [extracellular space] + H+ [extracellular space] <=> (3,4-dihydroxyphenyl)acetate [cytosol] + H+ [cytosol]. (3,4-dihydroxyphenyl)acetate transport in via proton symport reversible, no gene assigned.
- acetaldehyde [extracellular space] <=> acetaldehyde [cytosol]. Acetaldehyde Reversible Transport, no gene assigned.
- N-acetyl-D-glucosamine [extracellular space] + Phosphoenolpyruvate [cytosol] => N-acetyl-D-glucosamine 6-phosphate(2-) [cytosol] + pyruvate [cytosol]. N-Acetyl-D-glucosamine transport via PEP:Pyr PTS, encoded by (457421.5.peg.1669 and 457421.5.peg.1674 and 457421.5.peg.3218) or (457421.5.peg.1669 and 457421.5.peg.3218 and 457421.5.peg.3423).
- acetate [extracellular space] <=> acetate [cytosol]. acetate transporter, no gene assigned.
- Adenosylcobalamin [extracellular space] + ATP [cytosol] + H2O [cytosol] => Adenosylcobalamin [cytosol] + ADP [cytosol] + H+ [cytosol] + phosphate [cytosol]. Adenosylcobalamin transport via ABC system, encoded by 457421.5.peg.1887 and 457421.5.peg.2635 and 457421.5.peg.2636 and 457421.5.peg.2637.
- L-alanyl-L-aspartate [extracellular space] + ATP [cytosol] + H2O [cytosol] => ADP [cytosol] + L-alanyl-L-aspartate [cytosol] + H+ [cytosol] + phosphate [cytosol]. L-alanyl-L-aspartate transport via ABC system, encoded by (457421.5.peg.1009 and 457421.5.peg.1010 and 457421.5.peg.1013) or (457421.5.peg.108 and 457421.5.peg.109) or (457421.5.peg.1372 and 457421.5.peg.1373 and 457421.5.peg.1374) or (457421.5.peg.2308 and 457421.5.peg.2309) or (457421.5.peg.2645 and 457421.5.peg.2646) or 457421.5.peg.2730 or (457421.5.peg.4237 and 457421.5.peg.4240 and 457421.5.peg.4241) or (457421.5.peg.4247 and 457421.5.peg.4249 and 457421.5.peg.4250) or (457421.5.peg.4602 and 457421.5.peg.4603) or (457421.5.peg.4631 and 457421.5.peg.4632 and 457421.5.peg.4633).
- L-alanyl-L-glutamine [extracellular space] + ATP [cytosol] + H2O [cytosol] => ADP [cytosol] + L-alanyl-L-glutamine [cytosol] + H+ [cytosol] + phosphate [cytosol]. L-alanyl-L-glutamine transport via ABC system, encoded by (457421.5.peg.1009 and 457421.5.peg.1010 and 457421.5.peg.1013) or (457421.5.peg.108 and 457421.5.peg.109) or (457421.5.peg.1372 and 457421.5.peg.1373 and 457421.5.peg.1374) or (457421.5.peg.2308 and 457421.5.peg.2309) or (457421.5.peg.2645 and 457421.5.peg.2646) or 457421.5.peg.2730 or (457421.5.peg.4237 and 457421.5.peg.4240 and 457421.5.peg.4241) or (457421.5.peg.4247 and 457421.5.peg.4249 and 457421.5.peg.4250) or (457421.5.peg.4602 and 457421.5.peg.4603) or (457421.5.peg.4631 and 457421.5.peg.4632 and 457421.5.peg.4633).
- L-alanyl-L-glutamate [extracellular space] + ATP [cytosol] + H2O [cytosol] => ADP [cytosol] + L-alanyl-L-glutamate [cytosol] + H+ [cytosol] + phosphate [cytosol]. L-alanyl-L-glutamate transport via ABC system, encoded by (457421.5.peg.1009 and 457421.5.peg.1010 and 457421.5.peg.1013) or (457421.5.peg.108 and 457421.5.peg.109) or (457421.5.peg.1372 and 457421.5.peg.1373 and 457421.5.peg.1374) or (457421.5.peg.2308 and 457421.5.peg.2309) or (457421.5.peg.2645 and 457421.5.peg.2646) or 457421.5.peg.2730 or (457421.5.peg.4237 and 457421.5.peg.4240 and 457421.5.peg.4241) or (457421.5.peg.4247 and 457421.5.peg.4249 and 457421.5.peg.4250) or (457421.5.peg.4602 and 457421.5.peg.4603) or (457421.5.peg.4631 and 457421.5.peg.4632 and 457421.5.peg.4633).
- L-alanylglycine [extracellular space] + ATP [cytosol] + H2O [cytosol] => ADP [cytosol] + L-alanylglycine [cytosol] + H+ [cytosol] + phosphate [cytosol]. L-alanylglycine transport via ABC system, encoded by (457421.5.peg.1009 and 457421.5.peg.1010 and 457421.5.peg.1013) or (457421.5.peg.108 and 457421.5.peg.109) or (457421.5.peg.1372 and 457421.5.peg.1373 and 457421.5.peg.1374) or (457421.5.peg.2308 and 457421.5.peg.2309) or (457421.5.peg.2645 and 457421.5.peg.2646) or 457421.5.peg.2730 or (457421.5.peg.4237 and 457421.5.peg.4240 and 457421.5.peg.4241) or (457421.5.peg.4247 and 457421.5.peg.4249 and 457421.5.peg.4250) or (457421.5.peg.4602 and 457421.5.peg.4603) or (457421.5.peg.4631 and 457421.5.peg.4632 and 457421.5.peg.4633).
- L-alanyl-L-histidine [extracellular space] + ATP [cytosol] + H2O [cytosol] => ADP [cytosol] + L-alanyl-L-histidine [cytosol] + H+ [cytosol] + phosphate [cytosol]. L-alanyl-L-histidine transport via ABC system, encoded by (457421.5.peg.1009 and 457421.5.peg.1010 and 457421.5.peg.1013) or (457421.5.peg.108 and 457421.5.peg.109) or (457421.5.peg.1372 and 457421.5.peg.1373 and 457421.5.peg.1374) or (457421.5.peg.2308 and 457421.5.peg.2309) or (457421.5.peg.2645 and 457421.5.peg.2646) or 457421.5.peg.2730 or (457421.5.peg.4237 and 457421.5.peg.4240 and 457421.5.peg.4241) or (457421.5.peg.4247 and 457421.5.peg.4249 and 457421.5.peg.4250) or (457421.5.peg.4602 and 457421.5.peg.4603) or (457421.5.peg.4631 and 457421.5.peg.4632 and 457421.5.peg.4633).
- L-alanyl-L-leucine [extracellular space] + ATP [cytosol] + H2O [cytosol] => ADP [cytosol] + L-alanyl-L-leucine [cytosol] + H+ [cytosol] + phosphate [cytosol]. L-alanyl-L-leucine transport via ABC system, encoded by (457421.5.peg.1009 and 457421.5.peg.1010 and 457421.5.peg.1013) or (457421.5.peg.108 and 457421.5.peg.109) or (457421.5.peg.1372 and 457421.5.peg.1373 and 457421.5.peg.1374) or (457421.5.peg.2308 and 457421.5.peg.2309) or (457421.5.peg.2645 and 457421.5.peg.2646) or 457421.5.peg.2730 or (457421.5.peg.4237 and 457421.5.peg.4240 and 457421.5.peg.4241) or (457421.5.peg.4247 and 457421.5.peg.4249 and 457421.5.peg.4250) or (457421.5.peg.4602 and 457421.5.peg.4603) or (457421.5.peg.4631 and 457421.5.peg.4632 and 457421.5.peg.4633).
- L-alanyl-L-threonine [extracellular space] + ATP [cytosol] + H2O [cytosol] => ADP [cytosol] + L-alanyl-L-threonine [cytosol] + H+ [cytosol] + phosphate [cytosol]. L-alanyl-L-threonine transport via ABC system, encoded by (457421.5.peg.1009 and 457421.5.peg.1010 and 457421.5.peg.1013) or (457421.5.peg.108 and 457421.5.peg.109) or (457421.5.peg.1372 and 457421.5.peg.1373 and 457421.5.peg.1374) or (457421.5.peg.2308 and 457421.5.peg.2309) or (457421.5.peg.2645 and 457421.5.peg.2646) or 457421.5.peg.2730 or (457421.5.peg.4237 and 457421.5.peg.4240 and 457421.5.peg.4241) or (457421.5.peg.4247 and 457421.5.peg.4249 and 457421.5.peg.4250) or (457421.5.peg.4602 and 457421.5.peg.4603) or (457421.5.peg.4631 and 457421.5.peg.4632 and 457421.5.peg.4633).
- L-alanine [extracellular space] + H+ [extracellular space] <=> L-alanine [cytosol] + H+ [cytosol]. L-Alanine Reversible Transport via Proton Symport, encoded by 457421.5.peg.4078.
- Allantoin [extracellular space] + H+ [extracellular space] <=> Allantoin [cytosol] + H+ [cytosol]. Allatoin transport in via proton symport, encoded by 457421.5.peg.4185 or 457421.5.peg.4648.
- Arbutin [extracellular space] + Phosphoenolpyruvate [cytosol] => Arbutin 6-phosphate [cytosol] + pyruvate [cytosol]. arbutin transport via PEP:Pyr PTS, encoded by 457421.5.peg.1671 or 457421.5.peg.1671 or 457421.5.peg.1671 or 457421.5.peg.2176 or 457421.5.peg.2176 or 457421.5.peg.2176 or 457421.5.peg.2198 or 457421.5.peg.2198 or 457421.5.peg.2198 or 457421.5.peg.2902 or 457421.5.peg.2902 or 457421.5.peg.2902 or 457421.5.peg.2923 or 457421.5.peg.2923 or 457421.5.peg.2923 or 457421.5.peg.3783 or 457421.5.peg.3783 or 457421.5.peg.3783 or 457421.5.peg.3836 or 457421.5.peg.3836 or 457421.5.peg.3836 or 457421.5.peg.606 or 457421.5.peg.606 or 457421.5.peg.606.
- L-arabinose [extracellular space] + ATP [cytosol] + H2O [cytosol] => ADP [cytosol] + L-arabinose [cytosol] + H+ [cytosol] + phosphate [cytosol]. L-arabinose transport via ABC system (EC 3.6.3.17), encoded by (457421.5.peg.1681 and 457421.5.peg.2186) or (457421.5.peg.1929 and 457421.5.peg.3033) or (457421.5.peg.2833 and 457421.5.peg.2834 and 457421.5.peg.2835) or (457421.5.peg.4589 and 457421.5.peg.4590 and 457421.5.peg.4591) or 457421.5.peg.5439.
- L-argininium(1+) [extracellular space] + H+ [extracellular space] <=> L-argininium(1+) [cytosol] + H+ [cytosol]. L-arganine reversible transport via proton symport, no gene assigned.
- Arsenobetaine [extracellular space] + H+ [extracellular space] <=> Arsenobetaine [cytosol] + H+ [cytosol]. arsenobetaine transport in via proton symport, encoded by 457421.5.peg.1286.
- L-asparagine [extracellular space] + H+ [extracellular space] <=> L-asparagine [cytosol] + H+ [cytosol]. L-asparagine reversible transport via proton symport, no gene assigned.
- L-aspartate(1-) [extracellular space] + H+ [extracellular space] <=> L-aspartate(1-) [cytosol] + H+ [cytosol]. L-aspartate reversible transport via proton symport, no gene assigned.
- (R)-3-hydroxybutyrate [extracellular space] <=> (R)-3-hydroxybutyrate [cytosol]. Transport of (R)-3-hydroxybutanoate [extraorganism-cytosol](passive), encoded by 457421.5.peg.1492 or 457421.5.peg.220 or 457421.5.peg.3247 or 457421.5.peg.4418.
- ATP [cytosol] + Biotin [extracellular space] + H2O [cytosol] => ADP [cytosol] + Biotin [cytosol] + H+ [cytosol] + phosphate [cytosol]. Biotin transport via ABC system, encoded by 457421.5.peg.2031 or 457421.5.peg.5675.
- ATP [cytosol] + butanesulfonate [extracellular space] + H2O [cytosol] => ADP [cytosol] + butanesulfonate [cytosol] + H+ [cytosol] + phosphate [cytosol]. butanesulfonate transport via ABC system, encoded by 457421.5.peg.3919 and 457421.5.peg.3920 and 457421.5.peg.3921.
- butyrate [extracellular space] + H+ [extracellular space] => butyrate [cytosol] + H+ [cytosol]. Butyrate transport via proton symport, no gene assigned.
- ATP [cytosol] + calcium(2+) [extracellular space] + H2O [cytosol] => ADP [cytosol] + calcium(2+) [cytosol] + H+ [cytosol] + phosphate [cytosol]. calcium transport via ABC system (EC 3.6.3, 3.6.3.8), no gene assigned.
- ATP [cytosol] + Cob(I)alamin [extracellular space] + H2O [cytosol] => ADP [cytosol] + Cob(I)alamin [cytosol] + H+ [cytosol] + phosphate [cytosol]. Cob(1)alamin transport via ABC system (EC 3.6.3.33), encoded by 457421.5.peg.1887 and 457421.5.peg.2635 and 457421.5.peg.2636 and 457421.5.peg.2637.
- ATP [cytosol] + Cob(II)alamin [extracellular space] + H2O [cytosol] => ADP [cytosol] + Cob(II)alamin [cytosol] + H+ [cytosol] + phosphate [cytosol]. Cob(II)alamin transport via ABC system, encoded by 457421.5.peg.1887 and 457421.5.peg.2635 and 457421.5.peg.2636 and 457421.5.peg.2637.
- ATP [cytosol] + Cadmium [cytosol] + H2O [cytosol] => ADP [cytosol] + Cadmium [extracellular space] + H+ [cytosol] + phosphate [cytosol]. cadmium transport out via ABC system (EC 3.6.3.3, 3.6.3.46), encoded by 457421.5.peg.2596 or 457421.5.peg.4255 or 457421.5.peg.627.
- cellobiose [extracellular space] + Phosphoenolpyruvate [cytosol] => 6-Phospho-beta-D-glucosyl-(1,4)-D-glucose [cytosol] + pyruvate [cytosol]. cellobiose transport via PEPPyr PTS, encoded by (457421.5.peg.1489 and 457421.5.peg.1490) or (457421.5.peg.2340 and 457421.5.peg.2341 and 457421.5.peg.2343) or (457421.5.peg.2425 and 457421.5.peg.2426 and 457421.5.peg.2427) or 457421.5.peg.31 or (457421.5.peg.5302 and 457421.5.peg.5303 and 457421.5.peg.5304 and 457421.5.peg.5305).
- ATP [cytosol] + L-cysteinylglycine [extracellular space] + H2O [cytosol] => ADP [cytosol] + L-cysteinylglycine [cytosol] + H+ [cytosol] + phosphate [cytosol]. L-cysteinylglycine transport via ABC system, encoded by (457421.5.peg.1009 and 457421.5.peg.1010 and 457421.5.peg.1013) or (457421.5.peg.108 and 457421.5.peg.109) or (457421.5.peg.1372 and 457421.5.peg.1373 and 457421.5.peg.1374) or (457421.5.peg.2308 and 457421.5.peg.2309) or (457421.5.peg.2645 and 457421.5.peg.2646) or 457421.5.peg.2730 or (457421.5.peg.4237 and 457421.5.peg.4240 and 457421.5.peg.4241) or (457421.5.peg.4247 and 457421.5.peg.4249 and 457421.5.peg.4250) or (457421.5.peg.4602 and 457421.5.peg.4603) or (457421.5.peg.4631 and 457421.5.peg.4632 and 457421.5.peg.4633).
- Choline [extracellular space] + H+ [extracellular space] <=> Choline [cytosol] + H+ [cytosol]. choline transport via proton symport, reversible, no gene assigned.
- CO2 [extracellular space] <=> CO2 [cytosol]. CO2 Transporter via Diffusion, no gene assigned.
- Co2+ [cytosol] <=> Co2+ [extracellular space]. cobalt transport in/out via permease (no H+), encoded by 457421.5.peg.966.
- chromate [cytosol] + H+ [extracellular space] <=> chromate [extracellular space] + H+ [cytosol]. chromate transport out via proton antiport, encoded by 457421.5.peg.1326 or 457421.5.peg.5680.
- cytosine [extracellular space] + H+ [extracellular space] => cytosine [cytosol] + H+ [cytosol]. cytosine transport in via proton symport, encoded by 457421.5.peg.4185 or 457421.5.peg.4648.
- L-cysteine [extracellular space] + H+ [extracellular space] <=> L-cysteine [cytosol] + H+ [cytosol]. L-cysteine reversible transport via proton symport, no gene assigned.
- D-alanine [extracellular space] + H+ [extracellular space] <=> D-alanine [cytosol] + H+ [cytosol]. D-Alanine Transport via Proton Symport, encoded by 457421.5.peg.4078.
- 2-Dehydro-3-deoxy-D-gluconate [extracellular space] + H+ [extracellular space] <=> 2-Dehydro-3-deoxy-D-gluconate [cytosol] + H+ [cytosol]. 2-dehydro-3-deoxy-D-gluconate transport via proton symport, reversible, encoded by 457421.5.peg.1421.
- ATP [cytosol] + 2-deoxy-D-ribose [extracellular space] + H2O [cytosol] => ADP [cytosol] + 2-deoxy-D-ribose [cytosol] + H+ [cytosol] + phosphate [cytosol]. Deoxyribose transport via ABC system, encoded by 457421.5.peg.1051 or (457421.5.peg.15 and 457421.5.peg.16 and 457421.5.peg.5472 and 457421.5.peg.5473 and 457421.5.peg.5476) or (457421.5.peg.1805 and 457421.5.peg.1806 and 457421.5.peg.1808) or (457421.5.peg.1906 and 457421.5.peg.1907) or (457421.5.peg.2094 and 457421.5.peg.2095) or 457421.5.peg.2328 or (457421.5.peg.2517 and 457421.5.peg.2518 and 457421.5.peg.2519) or (457421.5.peg.2878 and 457421.5.peg.2879 and 457421.5.peg.2880) or 457421.5.peg.2910 or 457421.5.peg.3009 or (457421.5.peg.3051 and 457421.5.peg.3052) or (457421.5.peg.309 and 457421.5.peg.310) or 457421.5.peg.3332 or 457421.5.peg.351 or (457421.5.peg.3570 and 457421.5.peg.3571) or (457421.5.peg.3796 and 457421.5.peg.3797 and 457421.5.peg.3798 and 457421.5.peg.3801 and 457421.5.peg.5421 and 457421.5.peg.5422 and 457421.5.peg.5423 and 457421.5.peg.5424) or 457421.5.peg.4104 or 457421.5.peg.4178 or (457421.5.peg.4196 and 457421.5.peg.4197) or (457421.5.peg.4381 and 457421.5.peg.4382) or (457421.5.peg.4387 and 457421.5.peg.4388) or (457421.5.peg.4617 and 457421.5.peg.4618) or (457421.5.peg.5403 and 457421.5.peg.5404) or 457421.5.peg.5724 or (457421.5.peg.5793 and 457421.5.peg.5796 and 457421.5.peg.5797) or 457421.5.peg.5803 or 457421.5.peg.745 or (457421.5.peg.806 and 457421.5.peg.808) or (457421.5.peg.939 and 457421.5.peg.940) or 457421.5.peg.975.
- etha [extracellular space] + H+ [extracellular space] => Ethanolamine [cytosol] + H+ [cytosol]. Ethanolamine transport in via proton symport, encoded by 457421.5.peg.3359 or 457421.5.peg.3370.
- ATP [cytosol] + ethanesulfonate [extracellular space] + H2O [cytosol] => ADP [cytosol] + ethanesulfonate [cytosol] + H+ [cytosol] + phosphate [cytosol]. ethanesulfonate transport via ABC system, encoded by 457421.5.peg.3919 and 457421.5.peg.3920 and 457421.5.peg.3921.
- ethanol [extracellular space] <=> ethanol [cytosol]. Ethanol Reversible Transport, no gene assigned.
- ATP [cytosol] + Fe2+ [extracellular space] + H2O [cytosol] => ADP [cytosol] + Fe2+ [cytosol] + H+ [cytosol] + phosphate [cytosol]. iron (II) transport via ABC system, encoded by 457421.5.peg.2600 or 457421.5.peg.3648 or 457421.5.peg.5430.
- ATP [cytosol] + Fe3+ [extracellular space] + H2O [cytosol] => ADP [cytosol] + Fe3+ [cytosol] + H+ [cytosol] + phosphate [cytosol]. iron (III) transport via ABC system (EC 3.6.3.30), no gene assigned.
- ATP [cytosol] + 2 Citrate [extracellular space] + Fe3+ [extracellular space] + H2O [cytosol] => ADP [cytosol] + 2 Citrate [cytosol] + Fe3+ [cytosol] + H+ [cytosol] + phosphate [cytosol]. iron (III) dicitrate transport via ABC system, encoded by 457421.5.peg.1886.
- Citrate [extracellular space] + H+ [extracellular space] <=> Citrate [cytosol] + H+ [cytosol]. Active Transport, encoded by 457421.5.peg.5227.
- Formate [extracellular space] <=> Formate [cytosol]. formate transport via diffusion, no gene assigned.
- D-Fructose [extracellular space] + Phosphoenolpyruvate [cytosol] => D-Fructose 1-phosphate [cytosol] + pyruvate [cytosol]. D-fructose transport via PEP:Pyr PTS, encoded by (457421.5.peg.2380 and 457421.5.peg.2382) or (457421.5.peg.3195 and 457421.5.peg.3196 and 457421.5.peg.3197) or 457421.5.peg.3614 or 457421.5.peg.3614 or 457421.5.peg.3614 or 457421.5.peg.5502 or 457421.5.peg.5502.
- Fumarate [extracellular space] + H+ [extracellular space] <=> Fumarate [cytosol] + H+ [cytosol]. fumarate reversible transport via symport, encoded by 457421.5.peg.1265 or 457421.5.peg.1388 or 457421.5.peg.1503 or 457421.5.peg.2391 or 457421.5.peg.2575 or 457421.5.peg.271 or 457421.5.peg.2716 or 457421.5.peg.3478 or 457421.5.peg.3984 or 457421.5.peg.4225 or 457421.5.peg.4349 or (457421.5.peg.4356 and 457421.5.peg.4361) or 457421.5.peg.4523 or 457421.5.peg.4528 or 457421.5.peg.4540 or 457421.5.peg.4677 or 457421.5.peg.86 or 457421.5.peg.992.
- galactitol [extracellular space] + Phosphoenolpyruvate [cytosol] => Galactitol 1-phosphate [cytosol] + pyruvate [cytosol]. Galactitol transport via PEP:Pyr PTS, encoded by (457421.5.peg.1674 and 457421.5.peg.3218 and 457421.5.peg.72) or (457421.5.peg.3218 and 457421.5.peg.3423 and 457421.5.peg.72).
- ATP [cytosol] + D-Galactose [extracellular space] + H2O [cytosol] => ADP [cytosol] + D-Galactose [cytosol] + H+ [cytosol] + phosphate [cytosol]. D-galactose transport via ABC system (EC 3.6.3.17), encoded by 457421.5.peg.4998 and 457421.5.peg.5000 and 457421.5.peg.5001.
- ATP [cytosol] + D-glucose [extracellular space] + H2O [cytosol] => ADP [cytosol] + D-glucose [cytosol] + H+ [cytosol] + phosphate [cytosol]. D-glucose transport via ABC system (EC 3.6.3.17), encoded by (457421.5.peg.1681 and 457421.5.peg.2186) or 457421.5.peg.5439.
- D-glucose [extracellular space] + Phosphoenolpyruvate [cytosol] => D-Glucose 6-phosphate [cytosol] + pyruvate [cytosol]. D-glucose transport via PEP:Pyr PTS, encoded by 457421.5.peg.1479 or 457421.5.peg.1479 or 457421.5.peg.2338 or 457421.5.peg.2338 or 457421.5.peg.2385 or 457421.5.peg.2385 or 457421.5.peg.2884 or 457421.5.peg.2884 or 457421.5.peg.318 or 457421.5.peg.318 or 457421.5.peg.433 or 457421.5.peg.433.
- ATP [cytosol] + L-glutamine [extracellular space] + H2O [cytosol] => ADP [cytosol] + L-glutamine [cytosol] + H+ [cytosol] + phosphate [cytosol]. L-glutamine transport via ABC system (EC 3.6.3.21), encoded by 457421.5.peg.4314 and 457421.5.peg.547.
- ATP [cytosol] + L-glutamate(1-) [extracellular space] + H2O [cytosol] => ADP [cytosol] + L-glutamate(1-) [cytosol] + H+ [cytosol] + phosphate [cytosol]. L-glutamate transport via ABC system (EC 3.6.3.21), encoded by 457421.5.peg.546.
- L-glutamate(1-) [extracellular space] + H+ [extracellular space] <=> L-glutamate(1-) [cytosol] + H+ [cytosol]. L-glutamate transport via proton symport, reversible, encoded by 457421.5.peg.1016 or 457421.5.peg.3309.
- ATP [cytosol] + Glycyl-L-asparagine [extracellular space] + H2O [cytosol] => ADP [cytosol] + Glycyl-L-asparagine [cytosol] + H+ [cytosol] + phosphate [cytosol]. Glycyl-L-asparagine transport via ABC system, encoded by (457421.5.peg.1009 and 457421.5.peg.1010 and 457421.5.peg.1013) or (457421.5.peg.108 and 457421.5.peg.109) or (457421.5.peg.1372 and 457421.5.peg.1373 and 457421.5.peg.1374) or (457421.5.peg.2308 and 457421.5.peg.2309) or (457421.5.peg.2645 and 457421.5.peg.2646) or 457421.5.peg.2730 or (457421.5.peg.4237 and 457421.5.peg.4240 and 457421.5.peg.4241) or (457421.5.peg.4247 and 457421.5.peg.4249 and 457421.5.peg.4250) or (457421.5.peg.4602 and 457421.5.peg.4603) or (457421.5.peg.4631 and 457421.5.peg.4632 and 457421.5.peg.4633).
- ATP [cytosol] + Glycyl-L-aspartate [extracellular space] + H2O [cytosol] => ADP [cytosol] + Glycyl-L-aspartate [cytosol] + H+ [cytosol] + phosphate [cytosol]. Glycyl-L-aspartate transport via ABC system, encoded by (457421.5.peg.1009 and 457421.5.peg.1010 and 457421.5.peg.1013) or (457421.5.peg.108 and 457421.5.peg.109) or (457421.5.peg.1372 and 457421.5.peg.1373 and 457421.5.peg.1374) or (457421.5.peg.2308 and 457421.5.peg.2309) or (457421.5.peg.2645 and 457421.5.peg.2646) or 457421.5.peg.2730 or (457421.5.peg.4237 and 457421.5.peg.4240 and 457421.5.peg.4241) or (457421.5.peg.4247 and 457421.5.peg.4249 and 457421.5.peg.4250) or (457421.5.peg.4602 and 457421.5.peg.4603) or (457421.5.peg.4631 and 457421.5.peg.4632 and 457421.5.peg.4633).
- glycine betaine [extracellular space] + H+ [extracellular space] <=> glycine betaine [cytosol] + H+ [cytosol]. Glycine betaine transport via proton symport, reversible, encoded by 457421.5.peg.1286.
- ATP [cytosol] + Glycerol 3-phosphate [extracellular space] + H2O [cytosol] => ADP [cytosol] + Glycerol 3-phosphate [cytosol] + H+ [cytosol] + phosphate [cytosol]. sn-Glycerol 3-phosphate transport via ABC system (EC 3.6.3.20), encoded by 457421.5.peg.1046 or (457421.5.peg.1798 and 457421.5.peg.1799) or 457421.5.peg.3946 or 457421.5.peg.4210 or 457421.5.peg.4891 or 457421.5.peg.5222.
- ATP [cytosol] + Gly-Cys [extracellular space] + H2O [cytosol] => ADP [cytosol] + Gly-Cys [cytosol] + H+ [cytosol] + phosphate [cytosol]. Gly-Cys ABC transporter, encoded by (457421.5.peg.1009 and 457421.5.peg.1010 and 457421.5.peg.1013) or (457421.5.peg.108 and 457421.5.peg.109) or (457421.5.peg.1372 and 457421.5.peg.1373 and 457421.5.peg.1374) or (457421.5.peg.2308 and 457421.5.peg.2309) or (457421.5.peg.2645 and 457421.5.peg.2646) or 457421.5.peg.2730 or (457421.5.peg.4237 and 457421.5.peg.4240 and 457421.5.peg.4241) or (457421.5.peg.4247 and 457421.5.peg.4249 and 457421.5.peg.4250) or (457421.5.peg.4602 and 457421.5.peg.4603) or (457421.5.peg.4631 and 457421.5.peg.4632 and 457421.5.peg.4633).
- Glycerol [cytosol] <=> Glycerol [extracellular space]. Glycerol Transport via Channel, encoded by 457421.5.peg.3182.
- ATP [cytosol] + Glycyl-L-glutamine [extracellular space] + H2O [cytosol] => ADP [cytosol] + Glycyl-L-glutamine [cytosol] + H+ [cytosol] + phosphate [cytosol]. Glycyl-L-glutamine transport via ABC system, encoded by (457421.5.peg.1009 and 457421.5.peg.1010 and 457421.5.peg.1013) or (457421.5.peg.108 and 457421.5.peg.109) or (457421.5.peg.1372 and 457421.5.peg.1373 and 457421.5.peg.1374) or (457421.5.peg.2308 and 457421.5.peg.2309) or (457421.5.peg.2645 and 457421.5.peg.2646) or 457421.5.peg.2730 or (457421.5.peg.4237 and 457421.5.peg.4240 and 457421.5.peg.4241) or (457421.5.peg.4247 and 457421.5.peg.4249 and 457421.5.peg.4250) or (457421.5.peg.4602 and 457421.5.peg.4603) or (457421.5.peg.4631 and 457421.5.peg.4632 and 457421.5.peg.4633).
- ATP [cytosol] + Glycyl-L-glutamate [extracellular space] + H2O [cytosol] => ADP [cytosol] + Glycyl-L-glutamate [cytosol] + H+ [cytosol] + phosphate [cytosol]. Glycyl-L-glutamate transport via ABC system, encoded by (457421.5.peg.1009 and 457421.5.peg.1010 and 457421.5.peg.1013) or (457421.5.peg.108 and 457421.5.peg.109) or (457421.5.peg.1372 and 457421.5.peg.1373 and 457421.5.peg.1374) or (457421.5.peg.2308 and 457421.5.peg.2309) or (457421.5.peg.2645 and 457421.5.peg.2646) or 457421.5.peg.2730 or (457421.5.peg.4237 and 457421.5.peg.4240 and 457421.5.peg.4241) or (457421.5.peg.4247 and 457421.5.peg.4249 and 457421.5.peg.4250) or (457421.5.peg.4602 and 457421.5.peg.4603) or (457421.5.peg.4631 and 457421.5.peg.4632 and 457421.5.peg.4633).
- Glycylleucine [extracellular space] + H+ [extracellular space] => Glycylleucine [cytosol] + H+ [cytosol]. Transport of Glycylleucine by the Apical Pept1 Amino Acid Transporters, encoded by (457421.5.peg.1009 and 457421.5.peg.1010 and 457421.5.peg.1013) or (457421.5.peg.108 and 457421.5.peg.109) or (457421.5.peg.1372 and 457421.5.peg.1373 and 457421.5.peg.1374) or (457421.5.peg.2308 and 457421.5.peg.2309) or (457421.5.peg.2645 and 457421.5.peg.2646) or 457421.5.peg.2730 or (457421.5.peg.4237 and 457421.5.peg.4240 and 457421.5.peg.4241) or (457421.5.peg.4247 and 457421.5.peg.4249 and 457421.5.peg.4250) or (457421.5.peg.4602 and 457421.5.peg.4603) or (457421.5.peg.4631 and 457421.5.peg.4632 and 457421.5.peg.4633).
- ATP [cytosol] + Glycyl-L-methionine [extracellular space] + H2O [cytosol] => ADP [cytosol] + Glycyl-L-methionine [cytosol] + H+ [cytosol] + phosphate [cytosol]. Glycyl-L-methionine transport via ABC system, encoded by (457421.5.peg.1009 and 457421.5.peg.1010 and 457421.5.peg.1013) or (457421.5.peg.108 and 457421.5.peg.109) or (457421.5.peg.1372 and 457421.5.peg.1373 and 457421.5.peg.1374) or (457421.5.peg.2308 and 457421.5.peg.2309) or (457421.5.peg.2645 and 457421.5.peg.2646) or 457421.5.peg.2730 or (457421.5.peg.4237 and 457421.5.peg.4240 and 457421.5.peg.4241) or (457421.5.peg.4247 and 457421.5.peg.4249 and 457421.5.peg.4250) or (457421.5.peg.4602 and 457421.5.peg.4603) or (457421.5.peg.4631 and 457421.5.peg.4632 and 457421.5.peg.4633).
- ATP [cytosol] + Glycylphenylalanine [extracellular space] + H2O [cytosol] => ADP [cytosol] + Glycylphenylalanine [cytosol] + H+ [cytosol] + phosphate [cytosol]. Glycyl-L-phenylalanine transport via ABC system, encoded by (457421.5.peg.1009 and 457421.5.peg.1010 and 457421.5.peg.1013) or (457421.5.peg.108 and 457421.5.peg.109) or (457421.5.peg.1372 and 457421.5.peg.1373 and 457421.5.peg.1374) or (457421.5.peg.2308 and 457421.5.peg.2309) or (457421.5.peg.2645 and 457421.5.peg.2646) or 457421.5.peg.2730 or (457421.5.peg.4237 and 457421.5.peg.4240 and 457421.5.peg.4241) or (457421.5.peg.4247 and 457421.5.peg.4249 and 457421.5.peg.4250) or (457421.5.peg.4602 and 457421.5.peg.4603) or (457421.5.peg.4631 and 457421.5.peg.4632 and 457421.5.peg.4633).
- ATP [cytosol] + Glycylproline [extracellular space] + H2O [cytosol] => ADP [cytosol] + Glycylproline [cytosol] + H+ [cytosol] + phosphate [cytosol]. Glycyl-L-proline transport via ABC system, encoded by (457421.5.peg.1009 and 457421.5.peg.1010 and 457421.5.peg.1013) or (457421.5.peg.108 and 457421.5.peg.109) or (457421.5.peg.1372 and 457421.5.peg.1373 and 457421.5.peg.1374) or (457421.5.peg.2308 and 457421.5.peg.2309) or (457421.5.peg.2645 and 457421.5.peg.2646) or 457421.5.peg.2730 or (457421.5.peg.4237 and 457421.5.peg.4240 and 457421.5.peg.4241) or (457421.5.peg.4247 and 457421.5.peg.4249 and 457421.5.peg.4250) or (457421.5.peg.4602 and 457421.5.peg.4603) or (457421.5.peg.4631 and 457421.5.peg.4632 and 457421.5.peg.4633).

Subsystem: Transport, extracellular